Styrene degradation in Nostoc sp. (strain PCC 7120 / UTEX 2576)
Subsystem of Path2Models BMID000000140330, a genome-scale metabolic model of Nostoc sp. (strain PCC 7120 / UTEX 2576). It holds 2 reactions and 2 genes.
The model assigns no subsystems; reactions are grouped by the KEGG pathway of their KEGG reaction, so a group may be only a fragment of its pathway. Arrows are two-way because the pipeline did not curate directions.

1. 2-phenylacetamide amidohydrolase, EC 3.5.1.4
   H(+) + H2O + 2-phenylacetamide <=> H(+) + NH4(+) + phenylacetate  (intracellular)
   Genes: all1235 or all7525

2. R05551, EC 3.5.1.4, 3.5.1.49
   H2O + acrylamide <=> acrylate + NH4(+)  (intracellular)
   Genes: all1235 or all7525

Genes: all1235, all7525